AGORA2 Bacillus cereus ATCC 10876: Glyoxylate and dicarboxylate metabolism
Organism: Bacillus cereus ATCC 10876
13 reactions and 23 genes.

1. 2-Hydroxy-3-oxoadipate glyoxylate-lyase (carboxylating) (2H3OGL)
   2-Hydroxy-3-oxoadipate + Carbon dioxide <=> 2-Oxoglutarate + glyoxylate + proton  (cytosol)
   Genes: WP_001059209.1 or DJ50_RS03560

2. glu-L[c]:ferredoxin oxidoreductase (transaminating) (GLFRDO), EC 1.4.7.1
   Oxidized ferredoxin + 2 L-glutamate <=> 2-Oxoglutarate + Reduced ferredoxin + L-glutamine  (cytosol)
   Genes: 526980.3.4591_5.peg
   MetaNetX MNXR35431

3. Glyoxylate Oxidase (GLXO1)
   glyoxylate + Water + Nicotinamide adenine dinucleotide => 2 proton + Nicotinamide adenine dinucleotide - reduced + oxalate(2-)  (cytosol)
   Genes: WP_000716457.1 or WP_000028379.1 or DJ50_RS24385 or DJ50_RS10765
   MetaNetX MNXR100304

4. Glyoxylate:NADP+ oxidoreductase (CoA-oxalylating) (GLXOR)
   Coenzyme A + glyoxylate + Nicotinamide adenine dinucleotide phosphate <=> Nicotinamide adenine dinucleotide phosphate - reduced + oxalyl-CoA  (cytosol)
   Genes: WP_001081116.1

5. Glyoxylate synthase, reversible (GLXS), EC 2.3.3.9
   Coenzyme A + proton + L-malate <=> Acetyl-CoA + glyoxylate + Water  (cytosol)
   Genes: 526980.3.2046_44.peg
   MetaNetX MNXR3388

6. Glycolate dehydrogenase (NAD) (GLYCLTDx), EC 1.1.1.26
   glyoxylate + proton + Nicotinamide adenine dinucleotide - reduced => glycolate + Nicotinamide adenine dinucleotide  (cytosol)
   Genes: ((DJ50_RS00465 or DJ50_RS23715) and (DJ50_RS23715 or DJ50_RS00465)) or (DJ50_RS00465 or DJ50_RS23715)
   MetaNetX MNXR2759

7. Glycolate oxidase (GLYCTO1), EC 1.1.3.15
   glycolate + O2 => glyoxylate + Hydrogen peroxide  (cytosol)
   Genes: WP_000209645.1 or (unknown gene and DJ50_RS24330)
   Rhea 25314; KEGG R00475; MetaNetX MNXR100338

8. Glycolate Dehydrogenase (NADP) (GLYCLTDy), EC 1.1.1.79
   glyoxylate + proton + Nicotinamide adenine dinucleotide phosphate - reduced => glycolate + Nicotinamide adenine dinucleotide phosphate  (cytosol)
   Genes: (DJ50_RS00465 or DJ50_RS23715) and (DJ50_RS00465 or DJ50_RS23715)
   Rhea 10995; KEGG R00465; MetaNetX MNXR100332

9. (R)-3-Hydroxybutanoyl-CoA:NADP+ oxidoreductase (3HBCOAOX)
   (R)-3-hydroxybutanoyl-CoA(4-) + Nicotinamide adenine dinucleotide phosphate <=> Acetoacetyl-CoA + proton + Nicotinamide adenine dinucleotide phosphate - reduced  (cytosol)
   Genes: (WP_000250407.1 or DJ50_RS24230) or (WP_000250407.1 or DJ50_RS24230)
   MetaNetX MNXR11014

10. Formate Dehydrogenase (FDH), EC 1.2.1.2
   Formate + Nicotinamide adenine dinucleotide => Carbon dioxide + Nicotinamide adenine dinucleotide - reduced  (cytosol)
   Genes: (DJ50_RS10670 or DJ50_RS27990) or (DJ50_RS10685 or DJ50_RS27995)
   Rhea 15988; KEGG R00519; MetaNetX MNXR99475

11. Phosphoglycolate Phosphatase (PGLYCP), EC 3.1.3.18
   2-phosphonatoglycolate(3-) + Water => glycolate + hydrogenphosphate  (cytosol)
   Genes: DJ50_RS20255 or DJ50_RS11875 or WP_000278483.1
   MetaNetX MNXR4193

12. tartronate semialdehyde reductase irreversible (TRSAR)
   2-Hydroxy-3-oxopropanoate + proton + Nicotinamide adenine dinucleotide - reduced => D-glycerate + Nicotinamide adenine dinucleotide  (cytosol)
   Genes: DJ50_RS07710 or DJ50_RS07710

13. tartronate semialdehyde reductase, NADP (TRSARry), EC 1.1.1.60
   2-Hydroxy-3-oxopropanoate + proton + Nicotinamide adenine dinucleotide phosphate - reduced <=> D-glycerate + Nicotinamide adenine dinucleotide phosphate  (cytosol)
   Genes: DJ50_RS07710 or DJ50_RS07710
   MetaNetX MNXR6034

Genes: WP_001059209.1, DJ50_RS03560, WP_000250407.1, DJ50_RS24230, DJ50_RS10670, DJ50_RS27990, DJ50_RS10685, DJ50_RS27995, 526980.3.4591_5.peg, WP_000716457.1, WP_000028379.1, DJ50_RS24385, DJ50_RS10765, WP_001081116.1, 526980.3.2046_44.peg, DJ50_RS00465, DJ50_RS23715, WP_000209645.1, DJ50_RS24330, DJ50_RS20255, DJ50_RS11875, WP_000278483.1, DJ50_RS07710